Vitamin B6 metabolism in Aeromonas salmonicida (strain A449)
Subsystem of Path2Models BMID000000140875, a genome-scale metabolic model of Aeromonas salmonicida (strain A449). It holds 17 reactions and 10 genes.
The model assigns no subsystems; reactions are grouped by the KEGG pathway of their KEGG reaction, so a group may be only a fragment of its pathway. Arrows are two-way because the pipeline did not curate directions.

reaction | equation | compartment | EC | gene rule | PMID
Pyridoxamine-5'-phosphate:oxygen oxidoreductase (deaminating) | H2O + pyridoxamine 5'-phosphate(1-) + dioxygen <-> NH4(+) + pyridoxal 5'-phosphate + hydrogen peroxide | intracellular | 1.4.3.5 | ASA_1380 | -
Pyridoxamine:oxygen oxidoreductase (deaminating) | H2O + dioxygen + pyridoxaminium(1+) <-> NH4(+) + hydrogen peroxide + pyridoxal | intracellular | 1.4.3.5 | ASA_1380 | -
ATP:pyridoxal 5'-phosphotransferase | H(+) + pyridoxal 5'-phosphate + ADP <-> ATP + pyridoxal | intracellular | 2.7.1.35 | ASA_2276 or ASA_3140 | -
Pyridoxine:oxygen oxidoreductase (deaminating) | dioxygen + pyridoxine <-> hydrogen peroxide + pyridoxal | intracellular | 1.1.3.12, 1.4.3.5 | ASA_1380 | -
Pyridoxine:NADP+ 4-oxidoreductase | H(+) + pyridoxal + NADPH <-> pyridoxine + NADP(+) | intracellular | 1.1.1.65 | ASA_1380 | -
ATP:pyridoxine 5'-phosphotransferase | H(+) + pyridoxine 5'-phosphate(2-) + ADP <-> ATP + pyridoxine | intracellular | 2.7.1.-, 2.7.1.35 | ASA_2276 or ASA_3140 | -
pyridoxine-5'-phosphate phosphohydrolase | H2O + pyridoxine 5'-phosphate(2-) <-> pyridoxine + phosphate | intracellular | 3.1.3.74 | ASA_2276 or ASA_3140 | -
pyridoxal-5'-phosphate phosphohydrolase | pyridoxal + phosphate <-> pyridoxal 5'-phosphate + H2O | intracellular | 3.1.3.74 | ASA_2276 or ASA_3140 | -
Pyridoxine 5-phosphate:oxygen oxidoreductase | dioxygen + pyridoxine 5'-phosphate(2-) <-> pyridoxal 5'-phosphate + hydrogen peroxide | intracellular | 1.4.3.5 | ASA_1380 | -
ATP:pyridoxal 5'-phosphotransferase | H(+) + pyridoxamine 5'-phosphate(1-) + ADP <-> ATP + pyridoxaminium(1+) | intracellular | 2.7.1.35 | ASA_2276 or ASA_3140 | -
pyridoxamine-5'-phosphate phosphohydrolase | H2O + pyridoxamine 5'-phosphate(1-) <-> pyridoxaminium(1+) + phosphate | intracellular | 3.1.3.74 | ASA_2276 or ASA_3140 | -
pyridoxine 5'-phosphate synthase | H(+) + 2 H2O + pyridoxine 5'-phosphate(2-) + phosphate <-> 3-ammonio-2-oxopropyl phosphate(1-) + 1-deoxy-D-xylulose 5-phosphate(2-) | intracellular | 2.6.99.2 | ASA_3483 | -
O-Phospho-4-hydroxy-L-threonine phospho-lyase (adding water) | H2O + 4-(phosphonooxy)-L-threonine <-> 4-hydroxy-L-threonine + phosphate | intracellular | 4.2.3.1 | ASA_0599 or ASA_3038 | -
NAD-dependent threonine 4-phosphate dehydrogenase | 2 H(+) + NADH(2-) + (2S)-2-amino-3-oxo-4-(phosphonatooxy)butanoate <-> 4-(phosphonooxy)-L-threonine + NAD(+) | intracellular | 1.1.1.262 | ASA_3349 | -
4-phospho-D-erythronate:NAD+ 2-oxidoreductase | H(+) + NADH(2-) + (R)-3-hydroxy-2-oxo-4-(phosphonatoooxy)butanoate <-> 4-O-phosphonato-D-erythronate(3-) + NAD(+) | intracellular | 1.1.1.290 | ASA_2534 | -
D-erythrose 4-phosphate:NAD+ oxidoreductase | H2O + D-erythrose 4-phosphate(2-) + NAD(+) <-> 2 H(+) + NADH(2-) + 4-O-phosphonato-D-erythronate(3-) | intracellular | 1.2.1.72 | ASA_3506 | -
O-Phospho-4-hydroxy-L-threonine:2-oxoglutarate aminotransferase | 2-oxoglutarate + 4-(phosphonooxy)-L-threonine <-> (R)-3-hydroxy-2-oxo-4-(phosphonatoooxy)butanoate + L-glutamate | intracellular | 2.6.1.52 | ASA_1858 | -